Exchange and demand reactions in Corynebacterium ureicelerivorans
Subsystem of KBase model GCF_000747315.1, a genome-scale metabolic model of Corynebacterium ureicelerivorans. It holds 87 reactions.

Boundary reactions, extracellular space, leaves the system: Gly-Gln; L-Serine; Amylotriose; Gly-Cys; D-Mannitol; L-methionine R-oxide; Gly-Met; Spermidine; Maltohexaose; gly-asp-L; Vitamin B12; N-Acetyl-D-glucosamine; L-Alanine; Gly-Phe; Ornithine; Glycerol-3-phosphate; Thiamin; D-Methionine; Sorbitol; Hg2+; Sucrose; Maltose; Ala-His; Uracil; Ursin; Cys-Gly; L-Glutamine; L-Valine; Ala-Gln; Cd2+; BIOT; Cbl; L-alanylglycine; Ala-Leu; L-Methionine S-oxide; L-Glutamate; GLUM; Pb; L-Methionine; CO2; Vitamin B12r; L-Arginine; Gly-Tyr; ala-L-asp-L; Gly-Leu; ala-L-glu-L; gly-glu-L; met-L-ala-L; L-Leucine; gly-pro-L; PPi; Putrescine; TRHL; L-Proline; Salicin; L-Isoleucine; Dulcose; D-Mannose; L-Phenylalanine; L-Lactate; HYXN; Choline; ala-L-Thr-L; Fe(III)dicitrate; gly-asn-L; Citrate; D-Fructose.

Boundary reactions, extracellular space, both ways: Ca2+; O2; H+; Sulfate; Cl-; Mn2+; fe3; K+; Co2+; Phosphate; Cu2+; Zn2+; Mg; D-Glucose; NH3; Na+; H2O.

Boundary reactions, cytosol, leaves the system: Biomass; glycogen(n-1); S-Adenosyl-4-methylthio-2-oxobutanoate.